TBepi2754_SEED_model (joshamilton/Hamilton_acI_2017): Ubiquinone and other terpenoid-quinone biosynthesis
Organism: an organism or community that the file does not name
6 reactions and 6 genes.
The model file names no subsystems; reactions are grouped by the subsystem or pathway that their identifiers have in BiGG, VMH, KEGG or MetaCyc, so a group may be only a fragment of its pathway.

1. Chorismate hydroxymutase (rxn01258_c0), EC 5.4.99.6
   Chorismate <=> Isochorismate  (cytosol_0)
   Genes: TBepi2754_CDS_2071 or TBepi2754_CDS_2071

2. 2-succinyl-5-enolpyruvyl-6-hydroxy-3-cyclohexene-1-carboxylate (rxn11702_c0), EC 2.2.1.9
   Isochorismate + H+ + 2-Oxoglutarate => 2-Succinyl-5-enolpyruvyl-6-hydroxy-3-cyclohexene-1-carboxylate + CO2  (cytosol_0)
   Genes: TBepi2754_CDS_2070

3. L-Tyrosine:2-oxoglutarate aminotransferase (rxn00527_c0), EC 2.6.1.5
   2-Oxoglutarate + L-Tyrosine <=> p-hydroxyphenylpyruvate + L-Glutamate  (cytosol_0)
   Genes: TBepi2754_CDS_1839 and unknown gene

4. O-succinylbenzoate-CoA synthase (rxn02832_c0), EC 4.2.1.-
   SHCHC => Succinylbenzoate + H2O  (cytosol_0)
   Genes: TBepi2754_CDS_2069

5. O-Succinylbenzoate:CoA ligase (AMP-forming) (rxn02831_c0), EC 6.2.1.26
   Succinylbenzoate + H+ + ATP + CoA => AMP + Succinylbenzoyl-CoA + PPi  (cytosol_0)
   Genes: TBepi2754_CDS_2066

6. rxn05024 (rxn05024_c0), EC 4.1.3.36
   H+ + Succinylbenzoyl-CoA => H2O + 1,4-Dihydroxy-2-naphthoyl-CoA  (cytosol_0)
   Genes: TBepi2754_CDS_2067

Genes: TBepi2754_CDS_2071, TBepi2754_CDS_1839, TBepi2754_CDS_2070, TBepi2754_CDS_2067, TBepi2754_CDS_2066, TBepi2754_CDS_2069